1261637.0 (lanl/friendlyNets): Fructose and mannose metabolism
Organism: Anaerostipes sp. 992a
10 reactions and 13 genes.
The model file names no subsystems; reactions are grouped by the subsystem or pathway that their identifiers have in BiGG, VMH, KEGG or MetaCyc, so a group may be only a fragment of its pathway.

1. GDP-mannose 4,6-hydro-lyase (GDP-4-dehydro-6-deoxy-D-mannose-forming), EC 4.2.1.47
   GDP-mannose => H2O + GDP-4-dehydro-D-rhamnose  (cytosol)
   Genes: WP_075670679.1

2. GDP-L-fucose:NADP+ 4-oxidoreductase (3,5-epimerizing), EC 1.1.1.271
   GDP-L-fucose + NADP <=> NADPH + H+ + GDP-4-dehydro-D-rhamnose  (cytosol)
   Genes: WP_075670677.1

3. Protein-N(pai)-phosphohistidine:sugar N(pai)-phosphotransferase, EC 2.7.1.69
   L-Sorbose + Protein N-pros-phosphohistidine <=> L-Sorbose 1P + Protein histidine  (cytosol)
   Genes: WP_075669071.1 or WP_242946147.1 or WP_075672498.1

4. rxn02313, EC 1.1.1.-
   NADPH + H+ + L-Sorbose 1P <=> NADP + Sorbitol 6-phosphate  (cytosol)
   Genes: WP_202817003.1

5. D-sorbitol-6-phosphate:NAD 2-oxidoreductase, EC 1.1.1.140
   Sorbitol 6-phosphate + NAD <=> NADH + H+ + D-fructose-6-phosphate  (cytosol)
   Genes: WP_075669509.1 or WP_075671358.1 or WP_075671263.1

6. ATP:D-fructose-1-phosphate 6-phosphotransferase, EC 2.7.1.56
   ATP + D-fructose-1-phosphate => ADP + H+ + D-fructose-1,6-bisphosphate  (cytosol)
   Genes: WP_075669053.1

7. D-Fructose 1-phosphate D-glyceraldehyde-3-phosphate-lyase, EC 4.1.2.13
   D-fructose-1-phosphate <=> D-Glyceraldehyde + Glycerone-phosphate  (cytosol)
   Genes: WP_075670523.1

8. D-Glucitol:NAD+ 2-oxidoreductase, EC 1.1.1.124, 1.1.1.138, 1.1.1.14
   Sorbitol + NAD <=> NADH + H+ + D-Fructose  (cytosol)
   Genes: WP_075669259.1

9. ATP:D-fructose 6-phosphotransferase, EC 2.7.1.1, 2.7.1.4
   ATP + D-Fructose => 6-O-phosphonato-beta-D-fructofuranose + ADP + H+  (cytosol)

10. D-Mannose 6-phosphate 1,6-phosphomutase, EC 5.4.2.8
   D-mannose-6-phosphate <=> D-Mannose1-phosphate  (cytosol)
   Genes: WP_075670673.1

Genes: WP_075670679.1, WP_075669071.1, WP_242946147.1, WP_075672498.1, WP_075669053.1, WP_075669509.1, WP_075671358.1, WP_075671263.1, WP_202817003.1, WP_075670523.1, WP_075670677.1, WP_075669259.1, WP_075670673.1